Cysteine and methionine metabolism - Lactococcus lactis subsp. cremoris UC509.9
KEGG pathway lli00270
Organism: Lactococcus lactis subsp. cremoris UC509.9 (Prokaryotes > Bacteria > Bacilli > Lactococcus)
Projected from a reference pathway through KEGG orthologs, so not all of it need apply to this organism.
Class: Metabolism > Amino acid metabolism

## Methionine biosynthesis, aspartate => homoserine => methionine (module M00017, complete in this genome)
Step 1: L-Aspartate => 4-Phospho-L-aspartate. ATP + L-Aspartate <=> ADP + 4-Phospho-L-aspartate (R00480, EC 2.7.2.4). Catalysed by aspartate kinase: thrA (uc509_0747).
Step 2: 4-Phospho-L-aspartate => L-Aspartate 4-semialdehyde. L-Aspartate 4-semialdehyde + Orthophosphate + NADP+ <=> 4-Phospho-L-aspartate + NADPH + H+ (R02291, EC 1.2.1.11). Catalysed by aspartate-semialdehyde dehydrogenase: asd (uc509_1568).
Step 3: L-Aspartate 4-semialdehyde <=> L-Homoserine. L-Homoserine + NAD+ <=> L-Aspartate 4-semialdehyde + NADH + H+ (R01773, EC 1.1.1.3). Catalysed by homoserine dehydrogenase: hom (uc509_1175). Alternatively: L-Homoserine + NADP+ <=> L-Aspartate 4-semialdehyde + NADPH + H+ (R01775, EC 1.1.1.3). Catalysed by homoserine dehydrogenase: hom.
Step 4: L-Homoserine <=> O-Succinyl-L-homoserine. Succinyl-CoA + L-Homoserine <=> CoA + O-Succinyl-L-homoserine (R01777, EC 2.3.1.46). Catalysed by homoserine O-succinyltransferase/O-acetyltransferase: metA (uc509_1895).
Step 5: O-Succinyl-L-homoserine => L-Cystathionine. O-Succinyl-L-homoserine + L-Cysteine <=> L-Cystathionine + Succinate (R03260, EC 2.5.1.48). Catalysed by cystathionine gamma-synthase: metB1 (uc509_1894).
Step 6: From the product of step 3: L-Homoserine => O-Phospho-L-homoserine. ATP + L-Homoserine <=> ADP + O-Phospho-L-homoserine (R01771, EC 2.7.1.39). Catalysed by homoserine kinase: thrB (uc509_1176).
Step 7: O-Phospho-L-homoserine => L-Cystathionine. Reaction R13363. No gene is listed for this step.
Step 8: L-Cystathionine => L-Homocysteine. L-Cystathionine + H2O <=> L-Homocysteine + Ammonia + Pyruvate (R01286, EC 4.4.1.13). Catalysed by cysteine-S-conjugate beta-lyase: metC (uc509_0794); cysteine-S-conjugate beta-lyase: uc509_1893.
Step 9: L-Homocysteine => L-Methionine. 5-Methyltetrahydropteroyltri-L-glutamate + L-Homocysteine <=> Tetrahydropteroyltri-L-glutamate + L-Methionine (R04405, EC 2.1.1.14). Catalysed by 5-methyltetrahydropteroyltriglutamate--homocysteine methyltransferase: metE (uc509_1260).

## Cysteine biosynthesis, serine => cysteine (module M00021, complete in this genome)
Step 1: L-Serine <=> O-Acetyl-L-serine. L-Serine + Acetyl-CoA <=> O-Acetyl-L-serine + CoA (R00586, EC 2.3.1.30). Catalysed by serine O-acetyltransferase: cysE (uc509_1811).
Step 2: O-Acetyl-L-serine + Hydrogen sulfide => L-Cysteine. O-Acetyl-L-serine + Hydrogen sulfide <=> L-Cysteine + Acetate (R00897, EC 2.5.1.47). Catalysed by cysteine synthase: uc509_0539, cysK (uc509_0795).

## Cysteine biosynthesis, methionine => cysteine (module M00609, partly present)
Step 1: L-Methionine => S-Adenosyl-L-methionine. Orthophosphate + Diphosphate + S-Adenosyl-L-methionine <=> ATP + L-Methionine + H2O (R00177, EC 2.5.1.6). Catalysed by S-adenosylmethionine synthetase: metK (uc509_1876).
Step 2: S-Adenosyl-L-methionine => S-Adenosyl-L-homocysteine. Reaction R10404. No gene is listed for this step.
Step 3: S-Adenosyl-L-homocysteine => S-Ribosyl-L-homocysteine. S-Adenosyl-L-homocysteine + H2O <=> S-Ribosyl-L-homocysteine + Adenine (R00194, EC 3.2.2.9). Catalysed by adenosylhomocysteine nucleosidase: pfs (uc509_1842).
Step 4: S-Ribosyl-L-homocysteine => L-Homocysteine. S-Ribosyl-L-homocysteine <=> (S)-4,5-Dihydroxypentane-2,3-dione + L-Homocysteine (R01291, EC 4.4.1.21). Catalysed by S-ribosylhomocysteine lyase: luxS (uc509_0267).
Step 5: L-Homocysteine => L-Cystathionine. Reaction R10305. No gene is listed for this step.
Step 6: L-Cystathionine <=> L-Cysteine. Reaction R01001. No gene is listed for this step.

## Further reactions
  5'-Methylthioadenosine => 5-Methylthio-D-ribose. 5'-Methylthioadenosine + H2O <=> Adenine + 5-Methylthio-D-ribose (R01401, EC 3.2.2.9). Catalysed by adenosylhomocysteine nucleosidase: pfs.
  S-Adenosyl-L-methionine => S-Adenosyl-L-homocysteine. S-Adenosyl-L-methionine + DNA cytosine <=> S-Adenosyl-L-homocysteine + 5-Methylcytosine in DNA (R04858, EC 2.1.1.37). Catalysed by DNA (cytosine-5)-methyltransferase 1: uc509_0066, uc509_0068.
  Methanethiol => L-Methionine. O-Acetyl-L-homoserine + Methanethiol <=> L-Methionine + Acetate (R00651, EC 2.5.1.49). Catalysed by O-acetylhomoserine (thiol)-lyase: cysD (uc509_0052).
  L-Homoserine => O-Acetyl-L-homoserine. Acetyl-CoA + L-Homoserine <=> CoA + O-Acetyl-L-homoserine (R01776, EC 2.3.1.31). Catalysed by homoserine O-succinyltransferase/O-acetyltransferase: metA.
  O-Acetyl-L-homoserine => L-Homocysteine. O-Acetyl-L-homoserine + Hydrogen sulfide <=> L-Homocysteine + Acetate (R01287, EC 2.5.1.49). Catalysed by O-acetylhomoserine (thiol)-lyase: cysD.
  O-Acetyl-L-homoserine => L-Homocysteine. O-Acetyl-L-homoserine + Thiosulfate + Thioredoxin + H+ <=> L-Homocysteine + Sulfite + Thioredoxin disulfide + Acetate (R02026). Catalysed by cystathionine gamma-synthase: metB1; O-acetylhomoserine (thiol)-lyase: cysD.
  O-Acetyl-L-homoserine => L-Cystathionine. O-Acetyl-L-homoserine + L-Cysteine <=> L-Cystathionine + Acetate (R03217, EC 2.5.1.48). Catalysed by cystathionine gamma-synthase: metB1.
  O-Succinyl-L-homoserine => 2-Oxobutanoate. O-Succinyl-L-homoserine + H2O <=> 2-Oxobutanoate + Succinate + Ammonia (R00999, EC 2.5.1.48). Catalysed by cystathionine gamma-synthase: metB1.
  2-Oxobutanoate <=> (S)-2-Aminobutanoate. (S)-2-Aminobutanoate + 2-Oxoglutarate <=> 2-Oxobutanoate + L-Glutamate (R10991, EC 2.6.1.42). Catalysed by branched-chain amino acid aminotransferase: bcaT (uc509_1303).
  O-Succinyl-L-homoserine => L-Homocysteine. O-Succinyl-L-homoserine + Hydrogen sulfide <=> L-Homocysteine + Succinate (R01288, EC 2.5.1.48). Catalysed by cystathionine gamma-synthase: metB1.
  L-Cysteine <=> Pyruvate. L-Cysteine + H2O <=> Hydrogen sulfide + Pyruvate + Ammonia (R00782, EC 4.4.1.13). Catalysed by cysteine-S-conjugate beta-lyase: metC; cysteine-S-conjugate beta-lyase: uc509_1893.
  Mercaptopyruvate => 3-Mercaptolactate. 3-Mercaptolactate + NAD+ <=> Mercaptopyruvate + NADH + H+ (R03104, EC 1.1.1.27). Catalysed by L-lactate dehydrogenase: ldhB (uc509_0395), uc509_0509, ldhB (uc509_1139), ldhB (uc509_1346).
  L-Cystine => Thiocysteine. L-Cystine + H2O <=> Pyruvate + Ammonia + Thiocysteine (R02408, EC 4.4.1.13). Catalysed by cysteine-S-conjugate beta-lyase: metC; cysteine-S-conjugate beta-lyase: uc509_1893.
  L-Serine => Dehydroalanine. L-Serine <=> Dehydroalanine + H2O (R00590, EC 4.3.1.17). Catalysed by L-serine dehydratase: sdaB (uc509_0845), sdaA (uc509_0846).
  O-Phospho-L-serine <=> 3-Phosphonooxypyruvate. O-Phospho-L-serine + 2-Oxoglutarate <=> 3-Phosphonooxypyruvate + L-Glutamate (R04173, EC 2.6.1.52). Catalysed by phosphoserine aminotransferase: serC (uc509_0604).
  3-Phosphonooxypyruvate <=> 3-Phospho-D-glycerate. 3-Phospho-D-glycerate + NAD+ <=> 3-Phosphonooxypyruvate + NADH + H+ (R01513, EC 1.1.1.95). Catalysed by D-3-phosphoglycerate dehydrogenase / 2-oxoglutarate reductase: serA (uc509_0605).
  O-Phospho-L-serine => L-Cysteine. O-Phospho-L-serine + Hydrogen sulfide <=> L-Cysteine + Orthophosphate (R07274, EC 2.5.1.47). Catalysed by cysteine synthase: uc509_0539, cysK.
  L-Methionine S-oxide => L-Methionine. L-Methionine + Thioredoxin disulfide + H2O <=> L-Methionine S-oxide + Thioredoxin (R02025, EC 1.8.4.14). Catalysed by L-methionine (R)-S-oxide reductase: uc509_2175.

## Modules complete in this genome
  Cysteine biosynthesis, serine => cysteine (M00021)
  Methionine biosynthesis, aspartate => homoserine => methionine (M00017)
